Pathway: Histidine metabolism - Salmonella enterica subsp. enterica serovar Typhimurium U288
KEGG pathway setu00340
Organism: Salmonella enterica subsp. enterica serovar Typhimurium U288 (Prokaryotes > Bacteria > Enterobacteria > Salmonella)
Derived from the reference map by orthology, which does not show that the pathway is active here.
Only part of this genome's gene assignments is listed here.
Class: Metabolism > Amino acid metabolism

## Histidine degradation, histidine => N-formiminoglutamate => glutamate (module M00045, complete in this genome)
1) L-Histidine => Urocanate. L-Histidine <=> Urocanate + Ammonia (R01168, EC 4.3.1.3). Catalysed by histidine ammonia-lyase: STU288_10455.
2) Urocanate => 4-Imidazolone-5-propanoate. 4-Imidazolone-5-propanoate <=> Urocanate + H2O (R02914, EC 4.2.1.49). Catalysed by urocanate hydratase: STU288_10465.
3) 4-Imidazolone-5-propanoate => N-Formimino-L-glutamate. 4-Imidazolone-5-propanoate + H2O <=> N-Formimino-L-glutamate (R02288, EC 3.5.2.7). Catalysed by imidazolonepropionase: STU288_10480.
4) N-Formimino-L-glutamate => N-Formyl-L-glutamate. Reaction R02286.
5) N-Formyl-L-glutamate => L-Glutamate. Reaction R00525.
* Alternative to steps 4-5: N-Formimino-L-glutamate => L-Glutamate. N-Formimino-L-glutamate + H2O <=> L-Glutamate + Formamide (R02285, EC 3.5.3.8). Catalysed by formiminoglutamase: STU288_10475.

## Histidine biosynthesis, PRPP => histidine (module M00026, partly present)
1) 5-Phospho-alpha-D-ribose 1-diphosphate <=> 1-(5-Phospho-D-ribosyl)-ATP. 1-(5-Phospho-D-ribosyl)-ATP + Diphosphate <=> ATP + 5-Phospho-alpha-D-ribose 1-diphosphate (R01071, EC 2.4.2.17). Catalysed by ATP phosphoribosyltransferase: hisG (STU288_06745).
2) 1-(5-Phospho-D-ribosyl)-ATP => Phosphoribosyl-AMP. 1-(5-Phospho-D-ribosyl)-ATP + H2O <=> Phosphoribosyl-AMP + Diphosphate (R04035, EC 3.6.1.31). Catalysed by phosphoribosyl-AMP cyclohydrolase / phosphoribosyl-ATP pyrophosphohydrolase: STU288_06775.
3) Phosphoribosyl-AMP => 5-(5-Phospho-D-ribosylaminoformimino)-1-(5-phosphoribosyl)-imidazole-4-carboxamide. Phosphoribosyl-AMP + H2O <=> 5-(5-Phospho-D-ribosylaminoformimino)-1-(5-phosphoribosyl)-imidazole-4-carboxamide (R04037, EC 3.5.4.19). Catalysed by phosphoribosyl-AMP cyclohydrolase / phosphoribosyl-ATP pyrophosphohydrolase: STU288_06775.
4) 5-(5-Phospho-D-ribosylaminoformimino)-1-(5-phosphoribosyl)-imidazole-4-carboxamide <=> N-(5'-Phospho-D-1'-ribulosylformimino)-5-amino-1-(5''-phospho-D-ribosyl)-4-imidazolecarboxamide (R04640, EC 5.3.1.16). Catalysed by phosphoribosylformimino-5-aminoimidazole carboxamide ribotide isomerase: STU288_06765.
5) N-(5'-Phospho-D-1'-ribulosylformimino)-5-amino-1-(5''-phospho-D-ribosyl)-4-imidazolecarboxamide => D-erythro-1-(Imidazol-4-yl)glycerol 3-phosphate. N-(5'-Phospho-D-1'-ribulosylformimino)-5-amino-1-(5''-phospho-D-ribosyl)-4-imidazolecarboxamide + L-Glutamine <=> D-erythro-1-(Imidazol-4-yl)glycerol 3-phosphate + 1-(5'-Phosphoribosyl)-5-amino-4-imidazolecarboxamide + L-Glutamate (R04558, EC 4.3.2.10). Catalysed by imidazole glycerol-phosphate synthase subunit HisF: STU288_06770; imidazole glycerol-phosphate synthase subunit HisH: hisH (STU288_06760).
6) D-erythro-1-(Imidazol-4-yl)glycerol 3-phosphate => 3-(Imidazol-4-yl)-2-oxopropyl phosphate. D-erythro-1-(Imidazol-4-yl)glycerol 3-phosphate <=> 3-(Imidazol-4-yl)-2-oxopropyl phosphate + H2O (R03457, EC 4.2.1.19). Catalysed by imidazoleglycerol-phosphate dehydratase / histidinol-phosphatase: STU288_06755.
7) 3-(Imidazol-4-yl)-2-oxopropyl phosphate <=> L-Histidinol phosphate. L-Histidinol phosphate + 2-Oxoglutarate <=> 3-(Imidazol-4-yl)-2-oxopropyl phosphate + L-Glutamate (R03243, EC 2.6.1.9). Catalysed by histidinol-phosphate aminotransferase: STU288_06750.
8) L-Histidinol phosphate => L-Histidinol. L-Histidinol phosphate + H2O <=> L-Histidinol + Orthophosphate (R03013, EC 3.1.3.15). Catalysed by imidazoleglycerol-phosphate dehydratase / histidinol-phosphatase: STU288_06755.
9) L-Histidinol => L-Histidinal. Reaction R03012.
10) L-Histidinal => L-Histidine. Reaction R01163.

## Further reactions
* L-Glutamate + L-Cysteine => gamma-L-Glutamyl-L-cysteine. ATP + L-Glutamate + L-Cysteine <=> ADP + Orthophosphate + gamma-L-Glutamyl-L-cysteine (R00894, EC 6.3.2.2). Catalysed by glutamate---cysteine ligase: STU288_14265.

## Modules complete in this genome
* Histidine degradation, histidine => N-formiminoglutamate => glutamate (M00045)
